SRR9205802.asm1 (Gibbons-Lab/2021_microbiome_course_data): Fatty acid synthesis
Organism: an organism or community that the file does not name
4 reactions and 6 genes.
The model file names no subsystems; reactions are grouped by the subsystem or pathway that their identifiers have in BiGG, VMH, KEGG or MetaCyc, so a group may be only a fragment of its pathway.

1. Fatty acid biosynthesis (n-C14:1) (FASC141ACP)
   Dodecanoyl-ACP (n-C12:0ACP) + 2 H+ + Malonyl-[acyl-carrier protein] + Nicotinamide adenine dinucleotide phosphate - reduced → Acyl carrier protein + CO2 + H2O + Nicotinamide adenine dinucleotide phosphate + Cis-tetradec-7-enoyl-[acyl-carrier protein] (n-C14:1)  (cytosol)
   Genes: (k141_17_22 and k141_39_20 and k141_68_83) or (k141_17_22 and k141_39_20 and k141_57_57 and k141_68_83)

2. B-ketoacyl synthetase (octadecanoate) (KAS13), EC 2.3.1.41
   Acetyl-CoA + 23 H+ + 8 Malonyl CoA + 16 Nicotinamide adenine dinucleotide phosphate - reduced → 8 CO2 + 9 Coenzyme A + 7 H2O + 16 Nicotinamide adenine dinucleotide phosphate + Octadecanoate (n-C18:0)  (cytosol)
   Genes: (k141_17_22 and k141_55_116 and k141_57_57 and k141_68_83) or (k141_17_22 and k141_55_116 and k141_57_57 and k141_68_83 and k141_69_264)

3. B-ketoacyl synthetase (n-C18:1) (KAS17)
   Acetyl-CoA + 22 H+ + 8 Malonyl CoA + 15 Nicotinamide adenine dinucleotide phosphate - reduced → 8 CO2 + 9 Coenzyme A + 7 H2O + 15 Nicotinamide adenine dinucleotide phosphate + Octadecenoate (n-C18:1)  (cytosol)
   Genes: (k141_17_22 and k141_55_116 and k141_57_57 and k141_68_83) or (k141_17_22 and k141_55_116 and k141_57_57 and k141_68_83 and k141_69_264)

4. B-ketoacyl synthetase (n-C16:1) (KAS7)
   Acetyl-CoA + 19 H+ + 7 Malonyl CoA + 13 Nicotinamide adenine dinucleotide phosphate - reduced → 7 CO2 + 8 Coenzyme A + 6 H2O + Hexadecenoate (n-C16:1) + 13 Nicotinamide adenine dinucleotide phosphate  (cytosol)
   Genes: (k141_17_22 and k141_55_116 and k141_57_57 and k141_68_83) or (k141_17_22 and k141_55_116 and k141_57_57 and k141_68_83 and k141_69_264)

Genes: k141_17_22, k141_39_20, k141_68_83, k141_57_57, k141_55_116, k141_69_264